A KEGG organism pathway
Organism: Amycolatopsis mediterranei U32 (Prokaryotes > Bacteria > Actinomycetota > Amycolatopsis)
Genes are placed on KEGG's reference pathway by orthology. The organism may not use every step.

Reactions
1-Acyl-sn-glycerol 3-phosphate => Phosphatidate. Phosphatidate + CoA <=> 1-Acyl-sn-glycerol 3-phosphate + Acyl-CoA (R02241, EC 2.3.1.51). Catalysed by 1-acyl-sn-glycerol-3-phosphate acyltransferase: plsC (AMED_1049), plsC (AMED_2457), plsC (AMED_5998).
1,2-Diacyl-sn-glycerol => Triacylglycerol. Triacylglycerol + CoA <=> 1,2-Diacyl-sn-glycerol + Acyl-CoA (R02251, EC 2.3.1.20). Catalysed by wax synthase / diacylglycerol O-acyltransferase: AMED_2314, AMED_2506, AMED_7862, AMED_7983.
UDP-glucose => UDP-6-sulfoquinovose. UDP-glucose + Sulfite <=> UDP-6-sulfoquinovose + H2O (R05775, EC 3.13.1.1). Catalysed by UDP-sulfoquinovose synthase: qdb (AMED_4980).
sn-Glycerol 3-phosphate => Glycerol. sn-Glycerol 3-phosphate + H2O <=> Glycerol + Orthophosphate (R00841, EC 3.1.3.21). Catalysed by glycerol-1-phosphatase: AMED_6030.
Glycerol => sn-Glycerol 3-phosphate. ATP + Glycerol <=> ADP + sn-Glycerol 3-phosphate (R00847, EC 2.7.1.30). Catalysed by glycerol kinase: glpK (AMED_0925), glpK (AMED_4411), glpK (AMED_4414).
1,2-Diacyl-sn-glycerol => Phosphatidate. ATP + 1,2-Diacyl-sn-glycerol <=> ADP + Phosphatidate (R02240, EC 2.7.1.107). Catalysed by diacylglycerol kinase (ATP): AMED_4880.
Digalactosyl-diacylglycerol => 1,2-Diacyl-3-beta-D-galactosyl-sn-glycerol. Digalactosyl-diacylglycerol + H2O <=> 1,2-Diacyl-3-beta-D-galactosyl-sn-glycerol + D-Galactose (R04470, EC 3.2.1.22). Catalysed by alpha-galactosidase: galA (AMED_3913); alpha-galactosidase: galA (AMED_0853), galA (AMED_1747), galA (AMED_1851), galA (AMED_1923), galA (AMED_3645), galA (AMED_3750), galA (AMED_5042), galA (AMED_6804), galA (AMED_7386), galA (AMED_8989).
Glycerone => Glycerone phosphate. Phosphoenolpyruvate + Glycerone <=> Pyruvate + Glycerone phosphate (R01012, EC 2.7.1.121). Catalysed by phosphoenolpyruvate---glycerone phosphotransferase subunit DhaK: dhaK (AMED_7748); phosphoenolpyruvate---glycerone phosphotransferase subunit DhaL: AMED_7747; phosphoenolpyruvate---glycerone phosphotransferase subunit DhaM: dhaM (AMED_7746).
D-Glyceraldehyde <=> D-Glycerate. D-Glyceraldehyde + NAD+ + H2O <=> D-Glycerate + NADH + H+ (R01752, EC 1.2.1.3). Catalysed by aldehyde dehydrogenase (NAD+): AMED_0881, AMED_1401, AMED_3833, AMED_7134, AMED_7209.
D-Glycerate => 2-Phospho-D-glycerate. D-Glycerate + ATP <=> 2-Phospho-D-glycerate + ADP (R08572, EC 2.7.1.165). Catalysed by glycerate 2-kinase: glxK (AMED_1849), glxK (AMED_4589).
Glycerol <=> D-Glyceraldehyde. Glycerol + NADP+ <=> D-Glyceraldehyde + NADPH + H+ (R01041, EC 1.1.1.2). Catalysed by alcohol dehydrogenase (NADP+): adh (AMED_0444), adh (AMED_3996).

Compounds on the reference map, across all species
UDP-glucose; Acyl-CoA; sn-Glycerol 3-phosphate; D-Glucose 1-phosphate; Glycerone phosphate; Glycerol; Fatty acid; Acyl-[acyl-carrier protein]; Glycerone; 3-Phospho-D-glycerate; D-Glycerate; Phosphatidate; Triacylglycerol; D-Glyceraldehyde; 2-Phospho-D-glycerate; 1,2-Diacyl-sn-glycerol; 1-Acyl-sn-glycerol 3-phosphate; 3-Hydroxypropanal; 1-Acylglycerol; Acyl phosphate; Propane-1,3-diol; 1,2-Diacyl-3-beta-D-galactosyl-sn-glycerol; 3-D-Glucosyl-1,2-diacylglycerol; 2-Acyl-3-O-(beta-D-galactosyl)-sn-glycerol; 1,2-Diacyl-3-[3-(alpha-D-N-acetylneuraminyl)-beta-D-galactosyl]-sn-glycerol; 3-beta-D-Galactosyl-sn-glycerol; Digalactosyl-diacylglycerol; Acyl1-monogalactosyl-diacylglycerol; Diglucosyldiacylglycerol; Glycerophosphoglycoglycerolipid; Lipoteichoic acid; 1,2-Diacyl-3-alpha-D-glucosyl-sn-glycerol; alpha-Kojibiosyldiacylglycerol; UDP-6-sulfoquinovose; Sulfoquinovosyldiacylglycerol; Glycerophosphoglycoglycerolipid; Lipoteichoic acid; 1,2-Diacyl-3-O-[beta-D-galactosyl-(1->6)-beta-D-galactosyl]-sn-glycerol

The pathway described above: Glycerolipid metabolism - Amycolatopsis mediterranei U32
KEGG pathway amd00561
Class: Metabolism > Lipid metabolism

Related pathways
Glycolysis / Gluconeogenesis; Fatty acid degradation; Glycerophospholipid metabolism
